AGORA2 Lactobacillus acidophilus NCFM: Galactose metabolism
Organism: Lactobacillus acidophilus NCFM
6 reactions and 11 genes.
Reactions are grouped by the subsystem they have in other AGORA2 strains.

reaction | equation | compartment | EC | gene rule | PMID
LACZ: b-galactosidase | H2O + Lactose => D-Galactose + D-glucose | cytoplasm | 3.2.1.23 | 272621.20.peg.1309 or 272621.20.peg.1404 or 272621.20.peg.1409 or 272621.20.peg.1408 | -
GALK: Galactokinase | ATP + D-Galactose => ADP + D-galactopyranose 1-phosphate + H+ | cytoplasm | 2.7.1.6 | 272621.20.peg.1401 | -
GALT: Galactose-1-Phosphate Uridylyltransferase | D-galactopyranose 1-phosphate + H+ + UTP <=> Diphosphate + UDP-D-galactose(2-) | cytoplasm | 2.7.7.10, 2.7.7.64 | 272621.20.peg.569 or 272621.20.peg.1777 or 272621.20.peg.1400 | -
UDPG4E: UDPglucose 4-Epimerase | UDPglucose <=> UDP-D-galactose(2-) | cytoplasm | 5.1.3.2 | 272621.20.peg.1410 | -
UGLT: UDPglucose-Hexose-1-Phosphate Uridylyltransferase | D-galactopyranose 1-phosphate + UDPglucose <=> D-Glucose 1-phosphate + UDP-D-galactose(2-) | cytoplasm | 2.7.7.12 | - | -
GALU: UTP-Glucose-1-Phosphate Uridylyltransferase | D-Glucose 1-phosphate + H+ + UTP <=> Diphosphate + UDPglucose | cytoplasm | 2.7.7.9 | 272621.20.peg.607 or 272621.20.peg.1662 | -

Genes: 272621.20.peg.1401, 272621.20.peg.569, 272621.20.peg.1777, 272621.20.peg.1400, 272621.20.peg.607, 272621.20.peg.1662, 272621.20.peg.1309, 272621.20.peg.1404, 272621.20.peg.1409, 272621.20.peg.1408, 272621.20.peg.1410